1235793.0 (lanl/friendlyNets): ubiquinol-8 biosynthesis (eukaryotic)
Organism: Lachnospiraceae bacterium MD335
3 reactions.
The model file names no subsystems; reactions are grouped by the subsystem or pathway that their identifiers have in BiGG, VMH, KEGG or MetaCyc, so a group may be only a fragment of its pathway.

- NADPH + O2 + H+ + 3-Octaprenyl-4-hydroxybenzoate => 3,4-dihydroxy-5-all-trans-octaprenylbenzoate + H2O + NADP in the cytosol. RXN-9277 (EC 1.14.13.-), no gene assigned.
- S-Adenosyl-L-methionine + 3,4-dihydroxy-5-all-trans-octaprenylbenzoate => S-Adenosyl-homocysteine + H+ + 3-(3,7,11,15,19,23-octamethyltetracosa-2,6,10,14,18,22-hexaenyl) -4-hydroxy-5-methoxy-benzoic acid in the cytosol. 3-octaprenyl-4,5-dihydroxybenzoate methyltransferase (EC 2.1.1.114), no gene assigned.
- 3-(3,7,11,15,19,23-octamethyltetracosa-2,6,10,14,18,22-hexaenyl) -4-hydroxy-5-methoxy-benzoic acid + H+ => CO2 + 2-Octaprenyl-6-methoxyphenol in the cytosol. RXN-9283 (EC 4.1.1.-), no gene assigned.